Murein Recycling in an organism or community that the file does not name
Subsystem of P3_E10 (Mvgnu/glyclact), a genome-scale metabolic model of an organism or community that the file does not name. It holds 38 reactions and 46 genes.
The model file names no subsystems; reactions are grouped by the subsystem or pathway that their identifiers have in BiGG, VMH, KEGG or MetaCyc, so a group may be only a fragment of its pathway.

1. D-alanine-D-alanine dipeptidase (ALAALAD), EC 3.4.13.22
   D-Alanyl-D-alanine + H2O → 2 D-Alanine  (cytosol)
   Genes: CIOKGNMK_00198

2. Murein D,D-endopeptidase (murein3px4p) (periplasm) (MDDEP2pp)
   H2O + Two disacharide linked murein units, tripeptide crosslinked tetrapeptide (A2pm->D-ala) (middle of chain) → Two linked disacharide tetrapeptide and tripeptide murein units (uncrosslinked, middle of chain)  (periplasm)
   Genes: CIOKGNMK_01191 or CIOKGNMK_01754 or CIOKGNMK_01878 or CIOKGNMK_02023 or CIOKGNMK_04017 or CIOKGNMK_04257 or CIOKGNMK_04863

3. Murein lytic transglycosylase (murein4p3p) (periplasm) (MLTGY2pp)
   Two linked disacharide tetrapeptide and tripeptide murein units (uncrosslinked, middle of chain) → N-Acetyl-D-glucosamine(anhydrous)N-Acetylmuramyl-tripeptide + N-Acetyl-D-glucosamine(anhydrous)N-Acetylmuramyl-tetrapeptide  (periplasm)
   Genes: CIOKGNMK_01486 or CIOKGNMK_01532 or CIOKGNMK_02552 or CIOKGNMK_02738 or CIOKGNMK_03265 or CIOKGNMK_04622 or CIOKGNMK_04644 or CIOKGNMK_04695

4. N-Acetyl-D-glucosamine(anhydrous)N-Acetylmuramyl-tripeptide amidase (periplasm) (AGM3PApp)
   N-Acetyl-D-glucosamine(anhydrous)N-Acetylmuramyl-tripeptide + H2O → L-alanine-D-glutamate-meso-2,6-diaminoheptanedioate + N-Acetyl-D-glucosamine(anhydrous)N-Acetylmuramic acid  (periplasm)
   Genes: CIOKGNMK_01296 or CIOKGNMK_04141 or CIOKGNMK_04250 or CIOKGNMK_04756

5. Tripeptide (LalaDgluMdap) transport via ABC system (periplasm) (3PEPTabcpp)
   L-alanine-D-glutamate-meso-2,6-diaminoheptanedioate [periplasm] + ATP [cytosol] + H2O [cytosol] → L-alanine-D-glutamate-meso-2,6-diaminoheptanedioate [cytosol] + ADP [cytosol] + H+ [cytosol] + Phosphate [cytosol]
   Genes: CIOKGNMK_00402 or (CIOKGNMK_01756 and CIOKGNMK_01757 and CIOKGNMK_01758 and CIOKGNMK_01759) or (CIOKGNMK_00990 and CIOKGNMK_01115 and CIOKGNMK_01116 and CIOKGNMK_01117 and CIOKGNMK_01118) or (CIOKGNMK_01115 and CIOKGNMK_01116 and CIOKGNMK_01117 and CIOKGNMK_01118 and CIOKGNMK_01119)

6. L-alanyl-gamma-D-glutamyl-meso-diaminopimelate hydrolase (LADGMDH)
   L-alanine-D-glutamate-meso-2,6-diaminoheptanedioate + H2O → Meso-2,6-Diaminoheptanedioate + L-alanine-D-glutamate  (cytosol)
   Genes: CIOKGNMK_00991

7. L-alanyl-gamma-glutamate epimerase (ALAGLUE), EC 5.1.1.20
   L-alanine-D-glutamate ⇌ L-alanine-L-glutamate  (cytosol)
   Genes: CIOKGNMK_00992

8. L-alanyl-gamma-L-glutamate peptidase (LALGP), EC 3.4.13.18
   L-alanine-L-glutamate + H2O → L-Alanine + L-Glutamate  (cytosol)
   Genes: CIOKGNMK_02780

9. UDP-N-acetylmuramate:L-alanyl-gamma-D-glutamyl-meso-diaminopimelate ligase (UM3PL)
   L-alanine-D-glutamate-meso-2,6-diaminoheptanedioate + ATP + UDP-N-acetylmuramate → ADP + H+ + Phosphate + UDP-N-acetylmuramoyl-L-alanyl-D-gamma-glutamyl-meso-2,6-diaminopimelate  (cytosol)
   Genes: CIOKGNMK_04717

10. GlcNAc-anhMurNAc transport in via proton symport (periplasm) (AGMt2pp)
   N-Acetyl-D-glucosamine(anhydrous)N-Acetylmuramic acid [periplasm] + H+ [periplasm] → N-Acetyl-D-glucosamine(anhydrous)N-Acetylmuramic acid [cytosol] + H+ [cytosol]
   Genes: CIOKGNMK_02883

11. N-Acetyl-D-glucosamine(anhydrous)N-Acetylmuramyl beta -1,4-N-acetylglucosaminidase (AGMH)
   N-Acetyl-D-glucosamine(anhydrous)N-Acetylmuramic acid + H2O → N-Acetyl-D-glucosamine + 1,6-anhydrous-N-Acetylmuramate  (cytosol)
   Genes: CIOKGNMK_01497

12. N-acetylglucosamine kinase (ACGAMK), EC 2.7.1.59
   N-Acetyl-D-glucosamine + ATP → N-Acetyl-D-glucosamine 6-phosphate + ADP + H+  (cytosol)
   Genes: CIOKGNMK_02135 or CIOKGNMK_03071

13. 1,6-anhydrous-N-Acetylmuramate kinase (ANHMK)
   1,6-anhydrous-N-Acetylmuramate + ATP + H2O → N-acetylmuramate 6-phosphate + ADP + H+  (cytosol)
   Genes: CIOKGNMK_04879

14. GlcNAc-anhMurNAc tripeptide transport in via proton symport (periplasm) (AGM3Pt2pp)
   N-Acetyl-D-glucosamine(anhydrous)N-Acetylmuramyl-tripeptide [periplasm] + H+ [periplasm] → N-Acetyl-D-glucosamine(anhydrous)N-Acetylmuramyl-tripeptide [cytosol] + H+ [cytosol]
   Genes: CIOKGNMK_02883

15. N-Acetyl-D-glucosamine(anhydrous)N-Acetylmuramyl-tripeptide amidase (AGM3PA)
   N-Acetyl-D-glucosamine(anhydrous)N-Acetylmuramyl-tripeptide + H2O → L-alanine-D-glutamate-meso-2,6-diaminoheptanedioate + N-Acetyl-D-glucosamine(anhydrous)N-Acetylmuramic acid  (cytosol)
   Genes: CIOKGNMK_02638

16. N-Acetyl-D-glucosamine(anhydrous)N-Acetylmuramyl-tripeptide beta -1,4-N-acetylglucosaminidase (AGM3PH)
   N-Acetyl-D-glucosamine(anhydrous)N-Acetylmuramyl-tripeptide + H2O → N-Acetyl-D-glucosamine + 1,6-anhydrous-N-Acetylmuramyl-tripeptide  (cytosol)
   Genes: CIOKGNMK_01497

17. Anhydrous-N-Acetylmuramyl-tripeptide amidase (AM3PA)
   1,6-anhydrous-N-Acetylmuramyl-tripeptide + H2O → L-alanine-D-glutamate-meso-2,6-diaminoheptanedioate + 1,6-anhydrous-N-Acetylmuramate  (cytosol)
   Genes: CIOKGNMK_02638

18. N-Acetyl-D-glucosamine(anhydrous)N-Acetylmuramyl-tetrapeptide amidase (periplasm) (AGM4PApp)
   N-Acetyl-D-glucosamine(anhydrous)N-Acetylmuramyl-tetrapeptide + H2O → L-alanine-D-glutamate-meso-2,6-diaminoheptanedioate-D-alanine + N-Acetyl-D-glucosamine(anhydrous)N-Acetylmuramic acid  (periplasm)
   Genes: CIOKGNMK_01296 or CIOKGNMK_04141 or CIOKGNMK_04250 or CIOKGNMK_04756

19. Tetrapeptide L,D-carboxypeptidase (periplasm) (4PCPpp)
   L-alanine-D-glutamate-meso-2,6-diaminoheptanedioate-D-alanine + H2O → L-alanine-D-glutamate-meso-2,6-diaminoheptanedioate + D-Alanine  (periplasm)
   Genes: CIOKGNMK_01754

20. Tetrapeptide (LalaDgluMdapDala) transport via ABC system (periplasm) (4PEPTabcpp)
   L-alanine-D-glutamate-meso-2,6-diaminoheptanedioate-D-alanine [periplasm] + ATP [cytosol] + H2O [cytosol] → L-alanine-D-glutamate-meso-2,6-diaminoheptanedioate-D-alanine [cytosol] + ADP [cytosol] + H+ [cytosol] + Phosphate [cytosol]
   Genes: CIOKGNMK_00402 or (CIOKGNMK_01115 and CIOKGNMK_01116 and CIOKGNMK_01117 and CIOKGNMK_01118) or (CIOKGNMK_01756 and CIOKGNMK_01757 and CIOKGNMK_01758 and CIOKGNMK_01759) or (CIOKGNMK_01115 and CIOKGNMK_01116 and CIOKGNMK_01117 and CIOKGNMK_01118 and CIOKGNMK_01119)

21. Tetrapeptide L,D-carboxypeptidase (4PCP)
   L-alanine-D-glutamate-meso-2,6-diaminoheptanedioate-D-alanine + H2O → L-alanine-D-glutamate-meso-2,6-diaminoheptanedioate + D-Alanine  (cytosol)
   Genes: CIOKGNMK_01531

22. UDP-N-acetylmuramate:L-alanyl-gamma-D-glutamyl-meso-diaminopimelate-D-alanine ligase (UM4PL)
   L-alanine-D-glutamate-meso-2,6-diaminoheptanedioate-D-alanine + ATP + UDP-N-acetylmuramate → ADP + H+ + Phosphate + UDP-N-acetylmuramoyl-L-alanyl-D-gamma-glutamyl-meso-2,6-diaminopimelate-D-alanine  (cytosol)
   Genes: CIOKGNMK_04717

23. UDP-N-acetylmuramoyl-L-alanyl-D-gamma-glutamyl-meso-2,6-diaminopimelate-D-alanine L,D-carboxypeptidase (UM4PCP)
   H2O + UDP-N-acetylmuramoyl-L-alanyl-D-gamma-glutamyl-meso-2,6-diaminopimelate-D-alanine → D-Alanine + UDP-N-acetylmuramoyl-L-alanyl-D-gamma-glutamyl-meso-2,6-diaminopimelate  (cytosol)
   Genes: CIOKGNMK_01531

24. N-Acetyl-D-glucosamine(anhydrous)N-Acetylmuramyl-tetrapeptide L,D-carboxypeptidase (periplasmic) (AGM4PCPpp)
   N-Acetyl-D-glucosamine(anhydrous)N-Acetylmuramyl-tetrapeptide + H2O → D-Alanine + N-Acetyl-D-glucosamine(anhydrous)N-Acetylmuramyl-tripeptide  (periplasm)
   Genes: CIOKGNMK_01754

25. GlcNAc-anhMurNAc tetrapeptide transport in via proton symport (periplasm) (AGM4Pt2pp)
   N-Acetyl-D-glucosamine(anhydrous)N-Acetylmuramyl-tetrapeptide [periplasm] + H+ [periplasm] → N-Acetyl-D-glucosamine(anhydrous)N-Acetylmuramyl-tetrapeptide [cytosol] + H+ [cytosol]
   Genes: CIOKGNMK_02883

26. N-Acetyl-D-glucosamine(anhydrous)N-Acetylmuramyl-tetrapeptide amidase (AGM4PA)
   N-Acetyl-D-glucosamine(anhydrous)N-Acetylmuramyl-tetrapeptide + H2O → L-alanine-D-glutamate-meso-2,6-diaminoheptanedioate-D-alanine + N-Acetyl-D-glucosamine(anhydrous)N-Acetylmuramic acid  (cytosol)
   Genes: CIOKGNMK_02638

27. N-Acetyl-D-glucosamine(anhydrous)N-Acetylmuramyl-tetrapeptide L,D-carboxypeptidase (AGM4PCP)
   N-Acetyl-D-glucosamine(anhydrous)N-Acetylmuramyl-tetrapeptide + H2O → D-Alanine + N-Acetyl-D-glucosamine(anhydrous)N-Acetylmuramyl-tripeptide  (cytosol)
   Genes: CIOKGNMK_01531

28. N-Acetyl-D-glucosamine(anhydrous)N-Acetylmuramyl-tetrapeptide beta -1,4-N-acetylglucosaminidase (AGM4PH)
   N-Acetyl-D-glucosamine(anhydrous)N-Acetylmuramyl-tetrapeptide + H2O → N-Acetyl-D-glucosamine + 1,6-anhydrous-N-Acetylmuramyl-tetrapeptide  (cytosol)
   Genes: CIOKGNMK_01497

29. Anhydrous-N-Acetylmuramyl-tetrapeptide amidase (AM4PA)
   1,6-anhydrous-N-Acetylmuramyl-tetrapeptide + H2O → L-alanine-D-glutamate-meso-2,6-diaminoheptanedioate-D-alanine + 1,6-anhydrous-N-Acetylmuramate  (cytosol)
   Genes: CIOKGNMK_02638

30. Anhydrous-N-Acetylmuramyl-tetrapeptide L,D-carboxypeptidase (AM4PCP)
   1,6-anhydrous-N-Acetylmuramyl-tetrapeptide + H2O → D-Alanine + 1,6-anhydrous-N-Acetylmuramyl-tripeptide  (cytosol)
   Genes: CIOKGNMK_01531

31. Murein D,D-endopeptidase (murein5px4p) (periplasm) (MDDEP3pp)
   H2O + Two disacharide linked murein units, pentapeptide crosslinked tetrapeptide (A2pm->D-ala) (middle of chain) → Two linked disacharide pentapeptide and tetrapeptide murein units (uncrosslinked, middle of chain)  (periplasm)
   Genes: CIOKGNMK_01191 or CIOKGNMK_01754 or CIOKGNMK_01878 or CIOKGNMK_02023 or CIOKGNMK_04017 or CIOKGNMK_04257 or CIOKGNMK_04863

32. Murein D,D-endopeptidase (murein4px4px4p) (periplasm) (MDDEP4pp)
   H2O + Three disacharide linked murein units (tetrapeptide crosslinked tetrapeptide (A2pm->D-ala) & tetrapeptide corsslinked tetrapeptide (A2pm->D-ala)) (middle of chain) → Three disacharide linked murein units (tetrapeptide crosslinked tetrapeptide (A2pm->D-ala), one uncrosslinked tetrapaptide) (middle of chain)  (periplasm)
   Genes: CIOKGNMK_01191 or CIOKGNMK_01754 or CIOKGNMK_01878 or CIOKGNMK_02023 or CIOKGNMK_04017 or CIOKGNMK_04257 or CIOKGNMK_04863

33. Murein lytic transglycosylase (murein4px4p4p) (periplasm) (MLTGY4pp)
   Three disacharide linked murein units (tetrapeptide crosslinked tetrapeptide (A2pm->D-ala), one uncrosslinked tetrapaptide) (middle of chain) → N-Acetyl-D-glucosamine(anhydrous)N-Acetylmuramyl-tetrapeptide + Two disacharide linked murein units, tetrapeptide corsslinked tetrapeptide (A2pm->D-ala) (middle of chain)  (periplasm)
   Genes: CIOKGNMK_01486 or CIOKGNMK_01532 or CIOKGNMK_02552 or CIOKGNMK_02738 or CIOKGNMK_03265 or CIOKGNMK_04622 or CIOKGNMK_04644 or CIOKGNMK_04695

34. Murein D,D-endopeptidase (murein4px4p) (periplasm) (MDDEP1pp)
   H2O + Two disacharide linked murein units, tetrapeptide corsslinked tetrapeptide (A2pm->D-ala) (middle of chain) → Two linked disacharide tetrapeptide murein units (uncrosslinked, middle of chain)  (periplasm)
   Genes: CIOKGNMK_01191 or CIOKGNMK_01754 or CIOKGNMK_01878 or CIOKGNMK_02023 or CIOKGNMK_04017 or CIOKGNMK_04257 or CIOKGNMK_04863

35. Murein lytic transglycosylase (murein4p4p) (periplasm) (MLTGY1pp)
   Two linked disacharide tetrapeptide murein units (uncrosslinked, middle of chain) → 2 N-Acetyl-D-glucosamine(anhydrous)N-Acetylmuramyl-tetrapeptide  (periplasm)
   Genes: CIOKGNMK_01486 or CIOKGNMK_01532 or CIOKGNMK_02552 or CIOKGNMK_02738 or CIOKGNMK_03265 or CIOKGNMK_04622 or CIOKGNMK_04644 or CIOKGNMK_04695

36. Murein L,D-endopeptidase (murein3px3p) (periplasm) (MLDEP1pp)
   H2O + Two disacharide linked murein units, tripeptide crosslinked tripeptide (A2pm->A2pm) (middle of chain) → Two linked disacharide tripeptide murein units (uncrosslinked, middle of chain)  (periplasm)
   Genes: CIOKGNMK_01878 or CIOKGNMK_03530 or CIOKGNMK_03939 or CIOKGNMK_04299 or CIOKGNMK_04647

37. Murein lytic transglycosylase (murein3p3p) (periplasm) (MLTGY3pp)
   Two linked disacharide tripeptide murein units (uncrosslinked, middle of chain) → 2 N-Acetyl-D-glucosamine(anhydrous)N-Acetylmuramyl-tripeptide  (periplasm)
   Genes: CIOKGNMK_01486 or CIOKGNMK_01532 or CIOKGNMK_02552 or CIOKGNMK_02738 or CIOKGNMK_03265 or CIOKGNMK_04622 or CIOKGNMK_04644 or CIOKGNMK_04695

38. Murein L,D-endopeptidase (murein5px3p) (periplasm) (MLDEP2pp)
   H2O + Two disacharide linked murein units, pentapeptide corsslinked tripeptide (A2pm->A2pm) (middle of chain) → Two linked disacharide pentapeptide and tripeptide murein units (uncrosslinked, middle of chain)  (periplasm)
   Genes: CIOKGNMK_01878 or CIOKGNMK_03530 or CIOKGNMK_03939 or CIOKGNMK_04299 or CIOKGNMK_04647